Pyruvate Metabolism in an organism or community that the file does not name
Subsystem of iJL197 (jclachance/iJL208), a genome-scale metabolic model of an organism or community that the file does not name. It holds 3 reactions and 3 genes.

reaction | equation | compartment | EC | gene rule | PMID
acetate kinase | Acetate + ATP <=> Acetyl phosphate + ADP | cytosol | 2.7.2.1, 2.7.2.15 | ackA | -
phosphotransacetylase | Acetyl-CoA + Phosphate <=> Acetyl phosphate + CoA | cytosol | 2.3.1.8 | Mfl043 | -
L-lactate dehydrogenase | L-Lactate + NAD+ <=> H+ + NADH + Pyruvate | cytosol | 1.1.1.27 | ldh | -

Genes: ackA, ldh, Mfl043